Biosynthesis of ansamycins in Chlamydophila felis (strain Fe/C-56)
Subsystem of Path2Models BMID000000140847, a genome-scale metabolic model of Chlamydophila felis (strain Fe/C-56). It holds 1 reaction and 1 gene.
The model assigns no subsystems; reactions are grouped by the KEGG pathway of their KEGG reaction, so a group may be only a fragment of its pathway. Arrows are two-way because the pipeline did not curate directions.

- sedoheptulose 7-phosphate(2-) + 1-deoxy-1-imino-D-erythrose 4-phosphate <=> 3-amino-3-deoxy-D-fructose 6-phosphate + D-ribose 5-phosphate in the intracellular. sedoheptulose-7-phosphate:D-glyceraldehyde-3-phosphate glycolaldehydetransferase (EC 2.2.1.-, 2.2.1.1), encoded by CF0141.